Metabolic pathways - Bordetella parapertussis Bpp5 (part 2 of 8)
KEGG pathway bpar01100
Organism: Bordetella parapertussis Bpp5 (Prokaryotes > Bacteria > Betaproteobacteria > Bordetella)
Derived from the reference map by orthology, which does not show that the pathway is active here.
Only part of this genome's gene assignments is listed here.

[Histidine biosynthesis, PRPP => histidine (module M00026, complete in this genome)]
4) 5-(5-Phospho-D-ribosylaminoformimino)-1-(5-phosphoribosyl)-imidazole-4-carboxamide <=> N-(5'-Phospho-D-1'-ribulosylformimino)-5-amino-1-(5''-phospho-D-ribosyl)-4-imidazolecarboxamide (R04640, EC 5.3.1.16). Catalysed by phosphoribosylformimino-5-aminoimidazole carboxamide ribotide isomerase: hisA (BN117_4404).
5) N-(5'-Phospho-D-1'-ribulosylformimino)-5-amino-1-(5''-phospho-D-ribosyl)-4-imidazolecarboxamide <=> D-erythro-1-(Imidazol-4-yl)glycerol 3-phosphate. N-(5'-Phospho-D-1'-ribulosylformimino)-5-amino-1-(5''-phospho-D-ribosyl)-4-imidazolecarboxamide + L-Glutamine <=> D-erythro-1-(Imidazol-4-yl)glycerol 3-phosphate + 1-(5'-Phosphoribosyl)-5-amino-4-imidazolecarboxamide + L-Glutamate (R04558, EC 4.3.2.10). Catalysed by imidazole glycerol-phosphate synthase subunit HisF: hisF (BN117_4405); imidazole glycerol-phosphate synthase subunit HisH: hisH (BN117_4403).
6) D-erythro-1-(Imidazol-4-yl)glycerol 3-phosphate <=> 3-(Imidazol-4-yl)-2-oxopropyl phosphate. D-erythro-1-(Imidazol-4-yl)glycerol 3-phosphate <=> 3-(Imidazol-4-yl)-2-oxopropyl phosphate + H2O (R03457, EC 4.2.1.19). Catalysed by imidazoleglycerol-phosphate dehydratase: hisB (BN117_4402).
7) 3-(Imidazol-4-yl)-2-oxopropyl phosphate <=> L-Histidinol phosphate. L-Histidinol phosphate + 2-Oxoglutarate <=> 3-(Imidazol-4-yl)-2-oxopropyl phosphate + L-Glutamate (R03243, EC 2.6.1.9). Catalysed by histidinol-phosphate aminotransferase: hisC (BN117_2923), hisC (BN117_4401).
8) L-Histidinol phosphate <=> L-Histidinol. Reaction R03013.
9) L-Histidinol <=> L-Histidinal. L-Histidinol + NAD+ <=> L-Histidinal + NADH + H+ (R03012, EC 1.1.1.23). Catalysed by histidinol dehydrogenase: hisD (BN117_4400).
10) L-Histidinal <=> L-Histidine. L-Histidinal + H2O + NAD+ <=> L-Histidine + NADH + H+ (R01163, EC 1.1.1.23). Catalysed by histidinol dehydrogenase: hisD.

[Gluconeogenesis, oxaloacetate => fructose-6P (module M00003, complete in this genome)]
1) Oxaloacetate <=> Phosphoenolpyruvate. GTP + Oxaloacetate <=> GDP + Phosphoenolpyruvate + CO2 (R00431, EC 4.1.1.32). Catalysed by phosphoenolpyruvate carboxykinase (GTP): pckG (BN117_2348). Alternatively: ITP + Oxaloacetate <=> IDP + Phosphoenolpyruvate + CO2 (R00726, EC 4.1.1.32). Catalysed by phosphoenolpyruvate carboxykinase (GTP): pckG.
2) Phosphoenolpyruvate <=> 2-Phospho-D-glycerate. 2-Phospho-D-glycerate <=> Phosphoenolpyruvate + H2O (R00658, EC 4.2.1.11). Catalysed by enolase 1/2/3: eno (BN117_3216).
3) 2-Phospho-D-glycerate <=> 3-Phospho-D-glycerate (R01518, EC 5.4.2.11). Catalysed by 2,3-bisphosphoglycerate-dependent phosphoglycerate mutase: gpmA (BN117_0293); 2,3-bisphosphoglycerate-dependent phosphoglycerate mutase: gpmB (BN117_1210).
4) 3-Phospho-D-glycerate <=> 3-Phospho-D-glyceroyl phosphate. ATP + 3-Phospho-D-glycerate <=> ADP + 3-Phospho-D-glyceroyl phosphate (R01512, EC 2.7.2.3). Catalysed by phosphoglycerate kinase: pgk (BN117_3486).
5) 3-Phospho-D-glyceroyl phosphate <=> D-Glyceraldehyde 3-phosphate. D-Glyceraldehyde 3-phosphate + Orthophosphate + NAD+ <=> 3-Phospho-D-glyceroyl phosphate + NADH + H+ (R01061, EC 1.2.1.12). Catalysed by glyceraldehyde 3-phosphate dehydrogenase (phosphorylating): hexC (BN117_3487).
6) D-Glyceraldehyde 3-phosphate <=> Glycerone phosphate (R01015, EC 5.3.1.1). Catalysed by triosephosphate isomerase (TIM): tpiA (BN117_3389).
7) Glycerone phosphate + D-Glyceraldehyde 3-phosphate <=> D-Fructose 1,6-bisphosphate. D-Fructose 1,6-bisphosphate <=> Glycerone phosphate + D-Glyceraldehyde 3-phosphate (R01068, EC 4.1.2.13). Catalysed by fructose-bisphosphate aldolase, class II: fba (BN117_3460).
8) D-Fructose 1,6-bisphosphate <=> D-Fructose 6-phosphate. D-Fructose 1,6-bisphosphate + H2O <=> D-Fructose 6-phosphate + Orthophosphate (R00762, EC 3.1.3.11). Catalysed by fructose-1,6-bisphosphatase I: fbp (BN117_1808).

[Ubiquinone biosynthesis, prokaryotes, chorismate (+ polyprenyl-PP) => ubiquinol (module M00117, complete in this genome)]
1) Chorismate <=> 4-Hydroxybenzoate. 4-Hydroxybenzoate + Pyruvate <=> Chorismate (R01302, EC 4.1.3.40). Catalysed by chorismate lyase: BN117_2382.
2) 4-Hydroxybenzoate + all-trans-Polyprenyl diphosphate <=> 4-Hydroxy-3-polyprenylbenzoate. all-trans-Polyprenyl diphosphate + 4-Hydroxybenzoate <=> 4-Hydroxy-3-polyprenylbenzoate + Diphosphate (R05000, EC 2.5.1.39). Catalysed by 4-hydroxybenzoate polyprenyltransferase: BN117_0099.
3) 4-Hydroxy-3-polyprenylbenzoate <=> 2-Polyprenylphenol. 2-Polyprenylphenol + CO2 <=> 4-Hydroxy-3-polyprenylbenzoate (R04985, EC 4.1.1.98). Catalysed by 4-hydroxy-3-polyprenylbenzoate decarboxylase: ubiD (BN117_3496); flavin prenyltransferase: BN117_0382.
4) 2-Polyprenylphenol <=> 2-Polyprenyl-6-hydroxyphenol. 2-Polyprenylphenol + NADPH + H+ + Oxygen <=> 2-Polyprenyl-6-hydroxyphenol + NADP+ + H2O (R08768, EC 1.14.13.240). Catalysed by 2-polyprenylphenol 6-hydroxylase: BN117_4221.
5) 2-Polyprenyl-6-hydroxyphenol <=> 2-Polyprenyl-6-methoxyphenol. 2-Polyprenyl-6-hydroxyphenol + S-Adenosyl-L-methionine <=> 2-Polyprenyl-6-methoxyphenol + S-Adenosyl-L-homocysteine (R08769, EC 2.1.1.222). Catalysed by 2-polyprenyl-6-hydroxyphenyl methylase / 3-demethylubiquinone-9 3-methyltransferase: ubiG (BN117_1650).
6) 2-Polyprenyl-6-methoxyphenol <=> 2-Methoxy-6-all-trans-polyprenyl-1,4-benzoquinol. 2-Polyprenyl-6-methoxyphenol + Oxygen <=> 2-Methoxy-6-all-trans-polyprenyl-1,4-benzoquinol + H2O (R12658, EC 1.14.13.-). Catalysed by 2-octaprenyl-6-methoxyphenol hydroxylase: BN117_1102.
7) 2-Methoxy-6-all-trans-polyprenyl-1,4-benzoquinol <=> 5-Methoxy-2-methyl-3-(all-trans-polyprenyl)benzene-1,4-diol. S-Adenosyl-L-methionine + 2-Methoxy-6-all-trans-polyprenyl-1,4-benzoquinol <=> S-Adenosyl-L-homocysteine + 5-Methoxy-2-methyl-3-(all-trans-polyprenyl)benzene-1,4-diol (R09737, EC 2.1.1.201). Catalysed by demethylmenaquinone methyltransferase / 2-methoxy-6-polyprenyl-1,4-benzoquinol methylase: ubiE (BN117_4069).
8) 5-Methoxy-2-methyl-3-(all-trans-polyprenyl)benzene-1,4-diol <=> 3-Demethylubiquinol. 5-Methoxy-2-methyl-3-(all-trans-polyprenyl)benzene-1,4-diol + Reduced acceptor + Oxygen <=> 3-Demethylubiquinol + Acceptor + H2O (R12067, EC 1.14.99.60). Catalysed by 3-demethoxyubiquinol 3-hydroxylase: BN117_0820.
9) 3-Demethylubiquinol <=> Ubiquinol. S-Adenosyl-L-methionine + 3-Demethylubiquinol <=> S-Adenosyl-L-homocysteine + Ubiquinol (R12657, EC 2.1.1.64). Catalysed by 2-polyprenyl-6-hydroxyphenyl methylase / 3-demethylubiquinone-9 3-methyltransferase: ubiG.

[Lysine biosynthesis, succinyl-DAP pathway, aspartate => lysine (module M00016, complete in this genome)]
1) L-Aspartate <=> 4-Phospho-L-aspartate. ATP + L-Aspartate <=> ADP + 4-Phospho-L-aspartate (R00480, EC 2.7.2.4). Catalysed by aspartate kinase: ask (BN117_1442).
2) 4-Phospho-L-aspartate <=> L-Aspartate 4-semialdehyde. L-Aspartate 4-semialdehyde + Orthophosphate + NADP+ <=> 4-Phospho-L-aspartate + NADPH + H+ (R02291, EC 1.2.1.11). Catalysed by aspartate-semialdehyde dehydrogenase: asd (BN117_2013).
3) L-Aspartate 4-semialdehyde <=> (2S,4S)-4-Hydroxy-2,3,4,5-tetrahydrodipicolinate. Reaction R10147.
4) (2S,4S)-4-Hydroxy-2,3,4,5-tetrahydrodipicolinate <=> 2,3,4,5-Tetrahydrodipicolinate. 2,3,4,5-Tetrahydrodipicolinate + NAD+ + H2O <=> (2S,4S)-4-Hydroxy-2,3,4,5-tetrahydrodipicolinate + NADH + H+ (R04198, EC 1.17.1.8). Catalysed by 4-hydroxy-tetrahydrodipicolinate reductase: dapB (BN117_1169). Alternatively: 2,3,4,5-Tetrahydrodipicolinate + NADP+ + H2O <=> (2S,4S)-4-Hydroxy-2,3,4,5-tetrahydrodipicolinate + NADPH + H+ (R04199, EC 1.17.1.8). Catalysed by 4-hydroxy-tetrahydrodipicolinate reductase: dapB.
5) 2,3,4,5-Tetrahydrodipicolinate <=> N-Succinyl-2-L-amino-6-oxoheptanedioate. Succinyl-CoA + 2,3,4,5-Tetrahydrodipicolinate + H2O <=> CoA + N-Succinyl-2-L-amino-6-oxoheptanedioate (R04365, EC 2.3.1.117). Catalysed by 2,3,4,5-tetrahydropyridine-2,6-dicarboxylate N-succinyltransferase: dapD (BN117_2063).
6) N-Succinyl-2-L-amino-6-oxoheptanedioate <=> N-Succinyl-LL-2,6-diaminoheptanedioate. N-Succinyl-LL-2,6-diaminoheptanedioate + 2-Oxoglutarate <=> N-Succinyl-2-L-amino-6-oxoheptanedioate + L-Glutamate (R04475, EC 2.6.1.17). Catalysed by acetylornithine/N-succinyldiaminopimelate aminotransferase: argD (BN117_1868), argM (BN117_4498); N-succinyldiaminopimelate aminotransferase: dapC (BN117_2064).
7) N-Succinyl-LL-2,6-diaminoheptanedioate <=> LL-2,6-Diaminoheptanedioate. N-Succinyl-LL-2,6-diaminoheptanedioate + H2O <=> Succinate + LL-2,6-Diaminoheptanedioate (R02734, EC 3.5.1.18). Catalysed by succinyl-diaminopimelate desuccinylase: dapE (BN117_2062), BN117_2275.
8) LL-2,6-Diaminoheptanedioate <=> meso-2,6-Diaminoheptanedioate (R02735, EC 5.1.1.7). Catalysed by diaminopimelate epimerase: dapF (BN117_0188).
9) meso-2,6-Diaminoheptanedioate <=> L-Lysine. meso-2,6-Diaminoheptanedioate <=> L-Lysine + CO2 (R00451, EC 4.1.1.20). Catalysed by diaminopimelate decarboxylase: lysA (BN117_0068).

[Pimeloyl-ACP biosynthesis, BioC-BioH pathway, malonyl-ACP => pimeloyl-ACP (module M00572, complete in this genome)]
1) Malonyl-[acyl-carrier protein] <=> Malonyl-[acp] methyl ester. Reaction R09543.
2) Malonyl-[acp] methyl ester <=> 3-Ketoglutaryl-[acp] methyl ester. Malonyl-[acp] methyl ester + Malonyl-[acyl-carrier protein] <=> 3-Ketoglutaryl-[acp] methyl ester + CO2 + Acyl-carrier protein (R10115, EC 2.3.1.179). Catalysed by 3-oxoacyl-[acyl-carrier-protein] synthase II: fabF.
3) 3-Ketoglutaryl-[acp] methyl ester <=> 3-Hydroxyglutaryl-[acp] methyl ester. 3-Ketoglutaryl-[acp] methyl ester + NADPH + H+ <=> 3-Hydroxyglutaryl-[acp] methyl ester + NADP+ (R10116, EC 1.1.1.100). Catalysed by 3-oxoacyl-[acyl-carrier protein] reductase: BN117_3724, BN117_4286.
4) 3-Hydroxyglutaryl-[acp] methyl ester <=> Enoylglutaryl-[acp] methyl ester. 3-Hydroxyglutaryl-[acp] methyl ester <=> Enoylglutaryl-[acp] methyl ester + H2O (R10117, EC 4.2.1.59). Catalysed by 3-hydroxyacyl-[acyl-carrier-protein] dehydratase: fabZ.
5) Enoylglutaryl-[acp] methyl ester <=> Glutaryl-[acp] methyl ester. Enoylglutaryl-[acp] methyl ester + NADPH + H+ <=> Glutaryl-[acp] methyl ester + NADP+ (R10118, EC 1.3.1.10). Catalysed by enoyl-[acyl-carrier protein] reductase I: fabI.
6) Glutaryl-[acp] methyl ester <=> 3-Ketopimeloyl-[acp] methyl ester. Glutaryl-[acp] methyl ester + Malonyl-[acyl-carrier protein] <=> 3-Ketopimeloyl-[acp] methyl ester + CO2 + Acyl-carrier protein (R10119, EC 2.3.1.179). Catalysed by 3-oxoacyl-[acyl-carrier-protein] synthase II: fabF.
7) 3-Ketopimeloyl-[acp] methyl ester <=> 3-Hydroxypimeloyl-[acp] methyl ester. 3-Ketopimeloyl-[acp] methyl ester + NADPH + H+ <=> 3-Hydroxypimeloyl-[acp] methyl ester + NADP+ (R10120, EC 1.1.1.100). Catalysed by 3-oxoacyl-[acyl-carrier protein] reductase: BN117_3724, BN117_4286.
8) 3-Hydroxypimeloyl-[acp] methyl ester <=> Enoylpimeloyl-[acp] methyl ester. 3-Hydroxypimeloyl-[acp] methyl ester <=> Enoylpimeloyl-[acp] methyl ester + H2O (R10121, EC 4.2.1.59). Catalysed by 3-hydroxyacyl-[acyl-carrier-protein] dehydratase: fabZ.
9) Enoylpimeloyl-[acp] methyl ester <=> Pimeloyl-[acyl-carrier protein] methyl ester. Enoylpimeloyl-[acp] methyl ester + NADPH + H+ <=> Pimeloyl-[acyl-carrier protein] methyl ester + NADP+ (R10122, EC 1.3.1.10). Catalysed by enoyl-[acyl-carrier protein] reductase I: fabI.
10) Pimeloyl-[acyl-carrier protein] methyl ester <=> Pimeloyl-[acyl-carrier protein]. Pimeloyl-[acyl-carrier protein] methyl ester + H2O <=> Pimeloyl-[acyl-carrier protein] + Methanol (R09725, EC 3.1.1.85). Catalysed by pimeloyl-[acyl-carrier protein] methyl ester esterase: BN117_3086.

[Methylcitrate cycle (module M00982, complete in this genome)]
1) Oxaloacetate + Propanoyl-CoA <=> 2-Methylcitrate. 2-Methylcitrate + CoA <=> Propanoyl-CoA + Oxaloacetate + H2O (R00931, EC 2.3.3.5). Catalysed by 2-methylcitrate synthase: prpC.
2) 2-Methylcitrate <=> 2-Methyl-trans-aconitate. 2-Methylcitrate <=> 2-Methyl-trans-aconitate + H2O (R11263, EC 4.2.1.117). Catalysed by 2-methylcitrate dehydratase (2-methyl-trans-aconitate forming): acnA (BN117_3199).
3) 2-Methyl-trans-aconitate <=> (Z)-But-2-ene-1,2,3-tricarboxylate (R11264, EC 5.3.3.-). Catalysed by 2-methylaconitate isomerase: BN117_3200.
* Alternative to steps 2-3: 2-Methylcitrate <=> (Z)-But-2-ene-1,2,3-tricarboxylate. 2-Methylcitrate <=> (Z)-But-2-ene-1,2,3-tricarboxylate + H2O (R04424, EC 4.2.1.79). Catalysed by 2-methylcitrate dehydratase: prpD (BN117_3201).
4) (Z)-But-2-ene-1,2,3-tricarboxylate <=> (2S,3R)-3-Hydroxybutane-1,2,3-tricarboxylate. (2S,3R)-3-Hydroxybutane-1,2,3-tricarboxylate <=> (Z)-But-2-ene-1,2,3-tricarboxylate + H2O (R04425, EC 4.2.1.99). Catalysed by aconitate hydratase A / 2-methylisocitrate dehydratase: acnA.
5) (2S,3R)-3-Hydroxybutane-1,2,3-tricarboxylate <=> Succinate. (2S,3R)-3-Hydroxybutane-1,2,3-tricarboxylate <=> Pyruvate + Succinate (R00409, EC 4.1.3.30). Catalysed by isocitrate/methylisocitrate lyase: aceA (BN117_3091); methylisocitrate lyase: prpB (BN117_3197).
6) Succinate <=> Fumarate. Reaction R02164 (sdhA, sdhB, sdhC, sdhD), as in step 8 of module M00009.
7) Fumarate <=> (S)-Malate. Reaction R01082 (BN117_1031, BN117_0350, BN117_0349, fumC), as in step 9 of module M00009.
8) (S)-Malate <=> Oxaloacetate. Reaction R00342 (mdH), as in step 10 of module M00009.

[Deoxyribonucleotide biosynthesis, ADP/GDP/CDP/UDP => dATP/dGTP/dCTP/dUTP (module M00053, complete in this genome)]
1) ADP <=> dADP. dADP + Thioredoxin disulfide + H2O <=> Thioredoxin + ADP (R02017, EC 1.17.4.1). Catalysed by ribonucleoside-diphosphate reductase alpha chain: nrdA (BN117_3977); ribonucleoside-diphosphate reductase beta chain: nrdB (BN117_3978).
2) dADP <=> dATP. ATP + dADP <=> ADP + dATP (R01137, EC 2.7.4.6). Catalysed by nucleoside-diphosphate kinase: ndk (BN117_2931).
3) New starting compound: GDP <=> dGDP. dGDP + Thioredoxin disulfide + H2O <=> GDP + Thioredoxin (R02019, EC 1.17.4.1). Catalysed by ribonucleoside-diphosphate reductase alpha chain: nrdA; ribonucleoside-diphosphate reductase beta chain: nrdB.
4) dGDP <=> dGTP. ATP + dGDP <=> ADP + dGTP (R01857, EC 2.7.4.6). Catalysed by nucleoside-diphosphate kinase: ndk.
5) New starting compound: CDP <=> dCDP. dCDP + Thioredoxin disulfide + H2O <=> Thioredoxin + CDP (R02024, EC 1.17.4.1). Catalysed by ribonucleoside-diphosphate reductase alpha chain: nrdA; ribonucleoside-diphosphate reductase beta chain: nrdB.
6) dCDP <=> dCTP. ATP + dCDP <=> ADP + dCTP (R02326, EC 2.7.4.6). Catalysed by nucleoside-diphosphate kinase: ndk.
7) New starting compound: UDP <=> dUDP. dUDP + Thioredoxin disulfide + H2O <=> Thioredoxin + UDP (R02018, EC 1.17.4.1). Catalysed by ribonucleoside-diphosphate reductase alpha chain: nrdA; ribonucleoside-diphosphate reductase beta chain: nrdB.
8) dUDP <=> dUTP. ATP + dUDP <=> ADP + dUTP (R02331, EC 2.7.4.6). Catalysed by nucleoside-diphosphate kinase: ndk.

[Siroheme biosynthesis, glutamyl-tRNA => siroheme (module M00846, complete in this genome)]
1) L-Glutamyl-tRNA(Glu) <=> (S)-4-Amino-5-oxopentanoate. Reaction R04109 (hemA), as in step 2 of module M00121.
2) (S)-4-Amino-5-oxopentanoate <=> 5-Aminolevulinate. Reaction R02272 (hemL), as in step 3 of module M00121.
3) 5-Aminolevulinate <=> Porphobilinogen. Reaction R00036 (hemB), as in step 4 of module M00121.
4) Porphobilinogen <=> Hydroxymethylbilane. Reaction R00084 (HemC), as in step 5 of module M00121.
5) Hydroxymethylbilane <=> Uroporphyrinogen III. Reaction R03165 (BN117_1965), as in step 6 of module M00121.
6) Uroporphyrinogen III <=> Precorrin 2. 2 S-Adenosyl-L-methionine + Uroporphyrinogen III <=> 2 S-Adenosyl-L-homocysteine + Precorrin 2 (R03194, EC 2.1.1.107). Catalysed by uroporphyrin-III C-methyltransferase / precorrin-2 dehydrogenase / sirohydrochlorin ferrochelatase: cysG (BN117_3501); uroporphyrin-III C-methyltransferase: BN117_1966.
7) Precorrin 2 <=> Sirohydrochlorin. Precorrin 2 + NAD+ <=> Sirohydrochlorin + NADH + H+ (R03947, EC 1.3.1.76). Catalysed by uroporphyrin-III C-methyltransferase / precorrin-2 dehydrogenase / sirohydrochlorin ferrochelatase: cysG.
8) Sirohydrochlorin <=> Siroheme. Siroheme + 2 H+ <=> Fe2+ + Sirohydrochlorin (R02864, EC 4.99.1.4). Catalysed by uroporphyrin-III C-methyltransferase / precorrin-2 dehydrogenase / sirohydrochlorin ferrochelatase: cysG.

[PreQ1 biosynthesis, GTP => 7-Aminomethyl-7-deazaguanine (module M00988, complete in this genome)]
1) GTP <=> Formamidopyrimidine nucleoside triphosphate. GTP + H2O <=> Formamidopyrimidine nucleoside triphosphate (R00428, EC 3.5.4.16). Catalysed by GTP cyclohydrolase IB: BN117_1790.
2) Formamidopyrimidine nucleoside triphosphate <=> 2,5-Diaminopyrimidine nucleoside triphosphate. Formamidopyrimidine nucleoside triphosphate + H2O <=> 2,5-Diaminopyrimidine nucleoside triphosphate + Formate (R05046, EC 3.5.4.16). Catalysed by GTP cyclohydrolase IB: BN117_1790.
3) 2,5-Diaminopyrimidine nucleoside triphosphate <=> 2,5-Diamino-6-(5'-triphosphoryl-3',4'-trihydroxy-2'-oxopentyl)-amino-4-oxopyrimidine (R05048, EC 3.5.4.16). Catalysed by GTP cyclohydrolase IB: BN117_1790.
4) 2,5-Diamino-6-(5'-triphosphoryl-3',4'-trihydroxy-2'-oxopentyl)-amino-4-oxopyrimidine <=> 7,8-Dihydroneopterin 3'-triphosphate. 7,8-Dihydroneopterin 3'-triphosphate + H2O <=> 2,5-Diamino-6-(5'-triphosphoryl-3',4'-trihydroxy-2'-oxopentyl)-amino-4-oxopyrimidine (R04639, EC 3.5.4.16). Catalysed by GTP cyclohydrolase IB: BN117_1790.
5) 7,8-Dihydroneopterin 3'-triphosphate <=> 6-Carboxy-5,6,7,8-tetrahydropterin. 7,8-Dihydroneopterin 3'-triphosphate + H2O <=> 6-Carboxy-5,6,7,8-tetrahydropterin + Acetaldehyde + Triphosphate (R09959, EC 4.1.2.50). Catalysed by 6-pyruvoyltetrahydropterin/6-carboxytetrahydropterin synthase: BN117_2811.
6) 6-Carboxy-5,6,7,8-tetrahydropterin <=> 7-Carboxy-7-carbaguanine. 6-Carboxy-5,6,7,8-tetrahydropterin <=> 7-Carboxy-7-carbaguanine + Ammonia (R10002, EC 4.3.99.3). Catalysed by 7-carboxy-7-deazaguanine synthase: BN117_2810.
7) 7-Carboxy-7-carbaguanine <=> 7-Cyano-7-carbaguanine. 2 ATP + Ammonia + 7-Carboxy-7-carbaguanine <=> 2 AMP + 2 Diphosphate + 7-Cyano-7-carbaguanine (R09978, EC 6.3.4.20). Catalysed by 7-cyano-7-deazaguanine synthase: BN117_0416.
8) 7-Cyano-7-carbaguanine <=> 7-Aminomethyl-7-carbaguanine. 7-Aminomethyl-7-carbaguanine + 2 NADP+ <=> 7-Cyano-7-carbaguanine + 2 NADPH + 2 H+ (R07605, EC 1.7.1.13). Catalysed by 7-cyano-7-deazaguanine reductase: BN117_3092.

[Shikimate pathway, phosphoenolpyruvate + erythrose-4P => chorismate (module M00022, complete in this genome)]
1) Phosphoenolpyruvate + D-Erythrose 4-phosphate <=> 2-Dehydro-3-deoxy-D-arabino-heptonate 7-phosphate. Phosphoenolpyruvate + D-Erythrose 4-phosphate + H2O <=> 2-Dehydro-3-deoxy-D-arabino-heptonate 7-phosphate + Orthophosphate (R01826, EC 2.5.1.54). Catalysed by 3-deoxy-7-phosphoheptulonate synthase: aroG (BN117_1814), aroG (BN117_2336).
2) 2-Dehydro-3-deoxy-D-arabino-heptonate 7-phosphate <=> 3-Dehydroquinate. 2-Dehydro-3-deoxy-D-arabino-heptonate 7-phosphate <=> 3-Dehydroquinate + Orthophosphate (R03083, EC 4.2.3.4). Catalysed by 3-dehydroquinate synthase: aroB (BN117_0072).
3) 3-Dehydroquinate <=> 3-Dehydroshikimate. 3-Dehydroquinate <=> 3-Dehydroshikimate + H2O (R03084, EC 4.2.1.10). Catalysed by 3-dehydroquinate dehydratase II: aroQ (BN117_3992).
4) 3-Dehydroshikimate <=> Shikimate. Shikimate + NADP+ <=> 3-Dehydroshikimate + NADPH + H+ (R02413, EC 1.1.1.25). Catalysed by shikimate dehydrogenase: aroE (BN117_3998).
5) Shikimate <=> Shikimate 3-phosphate. ATP + Shikimate <=> ADP + Shikimate 3-phosphate (R02412, EC 2.7.1.71). Catalysed by shikimate kinase: aroK (BN117_0071).
6) Shikimate 3-phosphate <=> 5-O-(1-Carboxyvinyl)-3-phosphoshikimate. Phosphoenolpyruvate + Shikimate 3-phosphate <=> Orthophosphate + 5-O-(1-Carboxyvinyl)-3-phosphoshikimate (R03460, EC 2.5.1.19). Catalysed by 3-phosphoshikimate 1-carboxyvinyltransferase: aroA (BN117_1656).
7) 5-O-(1-Carboxyvinyl)-3-phosphoshikimate <=> Chorismate. 5-O-(1-Carboxyvinyl)-3-phosphoshikimate <=> Chorismate + Orthophosphate (R01714, EC 4.2.3.5). Catalysed by chorismate synthase: aroC (BN117_1991).

[UDP-MurNAc biosynthesis, Fru-6P => UDP-MurNAc (module M00995, complete in this genome)]
1) D-Fructose 6-phosphate <=> D-Glucosamine 6-phosphate. L-Glutamine + D-Fructose 6-phosphate <=> L-Glutamate + D-Glucosamine 6-phosphate (R00768, EC 2.6.1.16). Catalysed by glutamine---fructose-6-phosphate transaminase (isomerizing): glmS (BN117_4348).
2) D-Glucosamine 6-phosphate <=> alpha-D-Glucosamine 1-phosphate. alpha-D-Glucosamine 1-phosphate <=> D-Glucosamine 6-phosphate (R02060, EC 5.4.2.10). Catalysed by phosphoglucosamine mutase: mrsA (BN117_1222).
3) alpha-D-Glucosamine 1-phosphate <=> N-Acetyl-alpha-D-glucosamine 1-phosphate. Acetyl-CoA + alpha-D-Glucosamine 1-phosphate <=> CoA + N-Acetyl-alpha-D-glucosamine 1-phosphate (R05332, EC 2.3.1.157). Catalysed by bifunctional UDP-N-acetylglucosamine pyrophosphorylase / glucosamine-1-phosphate N-acetyltransferase: glmU (BN117_4363).
4) N-Acetyl-alpha-D-glucosamine 1-phosphate <=> UDP-N-acetyl-alpha-D-glucosamine. UTP + N-Acetyl-alpha-D-glucosamine 1-phosphate <=> Diphosphate + UDP-N-acetyl-alpha-D-glucosamine (R00416, EC 2.7.7.23). Catalysed by bifunctional UDP-N-acetylglucosamine pyrophosphorylase / glucosamine-1-phosphate N-acetyltransferase: glmU.
5) UDP-N-acetyl-alpha-D-glucosamine <=> UDP-N-acetyl-3-(1-carboxyvinyl)-D-glucosamine. Phosphoenolpyruvate + UDP-N-acetyl-alpha-D-glucosamine <=> UDP-N-acetyl-3-(1-carboxyvinyl)-D-glucosamine + Orthophosphate (R00660, EC 2.5.1.7). Catalysed by UDP-N-acetylglucosamine 1-carboxyvinyltransferase: BN117_1316, murA (BN117_4398).
6) UDP-N-acetyl-3-(1-carboxyvinyl)-D-glucosamine <=> UDP-N-acetylmuramate. UDP-N-acetylmuramate + NAD+ <=> UDP-N-acetyl-3-(1-carboxyvinyl)-D-glucosamine + NADH + H+ (R03191, EC 1.3.1.98). Catalysed by UDP-N-acetylmuramate dehydrogenase: murB (BN117_1168). Alternatively: UDP-N-acetylmuramate + NADP+ <=> UDP-N-acetyl-3-(1-carboxyvinyl)-D-glucosamine + NADPH + H+ (R03192, EC 1.3.1.98). Catalysed by UDP-N-acetylmuramate dehydrogenase: murB.

[Tryptophan biosynthesis, chorismate => tryptophan (module M00023, complete in this genome)]
1) Chorismate <=> Anthranilate. Chorismate + Ammonia <=> Anthranilate + Pyruvate + H2O (R00985, EC 4.1.3.27). Catalysed by anthranilate synthase component I: trpE (BN117_4226); anthranilate synthase component II: trpG (BN117_4227). Alternatively: Chorismate + L-Glutamine <=> Anthranilate + Pyruvate + L-Glutamate (R00986, EC 4.1.3.27). Catalysed by anthranilate synthase component I: trpE; anthranilate synthase component II: trpG.
2) Anthranilate <=> N-(5-Phospho-D-ribosyl)anthranilate. N-(5-Phospho-D-ribosyl)anthranilate + Diphosphate <=> Anthranilate + 5-Phospho-alpha-D-ribose 1-diphosphate (R01073, EC 2.4.2.18). Catalysed by anthranilate phosphoribosyltransferase: trpD (BN117_4228).
3) N-(5-Phospho-D-ribosyl)anthranilate <=> 1-(2-Carboxyphenylamino)-1-deoxy-D-ribulose 5-phosphate (R03509, EC 5.3.1.24). Catalysed by phosphoribosylanthranilate isomerase: trpF (BN117_2019).
4) 1-(2-Carboxyphenylamino)-1-deoxy-D-ribulose 5-phosphate <=> Indoleglycerol phosphate. 1-(2-Carboxyphenylamino)-1-deoxy-D-ribulose 5-phosphate <=> Indoleglycerol phosphate + CO2 + H2O (R03508, EC 4.1.1.48). Catalysed by indole-3-glycerol phosphate synthase: trpC (BN117_4229).
5) Indoleglycerol phosphate <=> L-Tryptophan. L-Serine + Indoleglycerol phosphate <=> L-Tryptophan + D-Glyceraldehyde 3-phosphate + H2O (R02722, EC 4.2.1.20). Catalysed by tryptophan synthase alpha chain: trpA (BN117_3286); tryptophan synthase beta chain: trpB (BN117_3287).

[Ornithine biosynthesis, glutamate => ornithine (module M00028, complete in this genome)]
1) L-Glutamate <=> N-Acetyl-L-glutamate. Acetyl-CoA + L-Glutamate <=> CoA + N-Acetyl-L-glutamate (R00259, EC 2.3.1.1). Catalysed by glutamate N-acetyltransferase / amino-acid N-acetyltransferase: argJ (BN117_4027); amino-acid N-acetyltransferase: argA (BN117_1722).
2) N-Acetyl-L-glutamate <=> N-Acetyl-L-glutamate 5-phosphate. ATP + N-Acetyl-L-glutamate <=> ADP + N-Acetyl-L-glutamate 5-phosphate (R02649, EC 2.7.2.8). Catalysed by acetylglutamate kinase: argB (BN117_4121).
3) N-Acetyl-L-glutamate 5-phosphate <=> N-Acetyl-L-glutamate 5-semialdehyde. N-Acetyl-L-glutamate 5-semialdehyde + Orthophosphate + NADP+ <=> N-Acetyl-L-glutamate 5-phosphate + NADPH + H+ (R03443, EC 1.2.1.38). Catalysed by N-acetyl-gamma-glutamyl-phosphate reductase: argC (BN117_3956).
4) N-Acetyl-L-glutamate 5-semialdehyde <=> N-Acetylornithine. N-Acetylornithine + 2-Oxoglutarate <=> N-Acetyl-L-glutamate 5-semialdehyde + L-Glutamate (R02283, EC 2.6.1.11). Catalysed by acetylornithine/N-succinyldiaminopimelate aminotransferase: argD, argM.
5) N-Acetylornithine <=> L-Ornithine. N-Acetylornithine + H2O <=> Acetate + L-Ornithine (R00669, EC 3.5.1.16). Catalysed by acetylornithine deacetylase: BN117_3288, BN117_4337. Alternatively: N-Acetylornithine + L-Glutamate <=> L-Ornithine + N-Acetyl-L-glutamate (R02282, EC 2.3.1.35). Catalysed by glutamate N-acetyltransferase / amino-acid N-acetyltransferase: argJ.

[Glyoxylate cycle (module M00012, complete in this genome)]
1) Acetyl-CoA + Oxaloacetate <=> Citrate. Reaction R00351 (gltA, prpC), as in step 1 of module M00009.
2) Citrate <=> cis-Aconitate. Reaction R01325 (acnA), as in step 2 of module M00009.
3) cis-Aconitate <=> Isocitrate. Reaction R01900 (acnA), as in step 2 of module M00009.
4) Isocitrate <=> Glyoxylate. Isocitrate <=> Succinate + Glyoxylate (R00479, EC 4.1.3.1). Catalysed by isocitrate/methylisocitrate lyase: aceA.
5) Acetyl-CoA + Glyoxylate <=> (S)-Malate. (S)-Malate + CoA <=> Acetyl-CoA + H2O + Glyoxylate (R00472, EC 2.3.3.9). Catalysed by malate synthase: glcB (BN117_0095).
6) (S)-Malate <=> Oxaloacetate. Reaction R00342 (mdH), as in step 10 of module M00009.

[Threonine biosynthesis, aspartate => homoserine => threonine (module M00018, complete in this genome)]
1) L-Aspartate <=> 4-Phospho-L-aspartate. Reaction R00480 (ask), as in step 1 of module M00016.
2) 4-Phospho-L-aspartate <=> L-Aspartate 4-semialdehyde. Reaction R02291 (asd), as in step 2 of module M00016.
3) L-Aspartate 4-semialdehyde <=> L-Homoserine. L-Homoserine + NAD+ <=> L-Aspartate 4-semialdehyde + NADH + H+ (R01773, EC 1.1.1.3). Catalysed by homoserine dehydrogenase: BN117_1804. Alternatively: L-Homoserine + NADP+ <=> L-Aspartate 4-semialdehyde + NADPH + H+ (R01775, EC 1.1.1.3). Catalysed by homoserine dehydrogenase: BN117_1804.
4) L-Homoserine <=> O-Phospho-L-homoserine. ATP + L-Homoserine <=> ADP + O-Phospho-L-homoserine (R01771, EC 2.7.1.39). Catalysed by homoserine kinase type II: thrB (BN117_1982).
5) O-Phospho-L-homoserine <=> L-Threonine. O-Phospho-L-homoserine + H2O <=> L-Threonine + Orthophosphate (R01466, EC 4.2.3.1). Catalysed by threonine synthase: thrC (BN117_1805), BN117_3255.

[Pyrimidine deoxyribonucleotide biosynthesis, UDP => dTTP (module M00938, complete in this genome)]
1) UDP <=> dUDP. Reaction R02018 (nrdA, nrdB), as in step 7 of module M00053.
2) dUDP <=> dUTP. Reaction R02331 (ndk), as in step 8 of module M00053.
3) dUTP <=> dUMP. dUTP + H2O <=> dUMP + Diphosphate (R02100, EC 3.6.1.23). Catalysed by dUTP diphosphatase: dnaS (BN117_2044).
4) dUMP <=> dTMP. dUMP + 5,10-Methylenetetrahydrofolate <=> Dihydrofolate + dTMP (R02101, EC 2.1.1.45). Catalysed by thymidylate synthase: BN117_0818.
5) dTMP <=> dTDP. ATP + dTMP <=> ADP + dTDP (R02094, EC 2.7.4.9). Catalysed by dTMP kinase: tmk (BN117_2470).
6) dTDP <=> dTTP. ATP + dTDP <=> ADP + dTTP (R02093, EC 2.7.4.6). Catalysed by nucleoside-diphosphate kinase: ndk.

[Guanine ribonucleotide biosynthesis, IMP => GDP,GTP (module M00050, complete in this genome)]
1) IMP <=> Xanthosine 5'-phosphate. IMP + NAD+ + H2O <=> Xanthosine 5'-phosphate + NADH + H+ (R01130, EC 1.1.1.205). Catalysed by IMP dehydrogenase: guaB (BN117_2204).
2) Xanthosine 5'-phosphate <=> GMP. ATP + Xanthosine 5'-phosphate + Ammonia <=> AMP + Diphosphate + GMP (R01230, EC 6.3.5.2). Catalysed by GMP synthase (glutamine-hydrolysing): guaA (BN117_2205), BN117_2456. Alternatively: ATP + Xanthosine 5'-phosphate + L-Glutamine + H2O <=> AMP + Diphosphate + GMP + L-Glutamate (R01231, EC 6.3.5.2). Catalysed by GMP synthase (glutamine-hydrolysing): guaA, BN117_2456.
3) GMP <=> GDP. ATP + GMP <=> ADP + GDP (R00332, EC 2.7.4.8). Catalysed by guanylate kinase: gmK (BN117_2705).
4) GDP <=> GTP. ATP + GDP <=> ADP + GTP (R00330, EC 2.7.4.6). Catalysed by nucleoside-diphosphate kinase: ndk.

[Pyrimidine ribonucleotide biosynthesis, UMP => UDP/UTP,CDP/CTP (module M00052, complete in this genome)]
1) UMP <=> UDP. ATP + UMP <=> ADP + UDP (R00158, EC 2.7.4.22). Catalysed by uridylate kinase: pyrH (BN117_2440).
2) UDP <=> UTP. ATP + UDP <=> ADP + UTP (R00156, EC 2.7.4.6). Catalysed by nucleoside-diphosphate kinase: ndk.
